One subsystem of Path2Models BMID000000140637, a genome-scale metabolic model of Flavobacterium johnsoniae (strain ATCC 17061 / DSM 2064 / UW101): 16 reactions and 27 genes.
The model assigns no subsystems; reactions are grouped by the KEGG pathway of their KEGG reaction, so a group may be only a fragment of its pathway. Arrows are two-way because the pipeline did not curate directions.

1. ATP:L-aspartate 4-phosphotransferase, EC 2.7.2.4
   ATP + L-aspartate(1-) ⇌ 4-phosphonato-L-aspartic acid(2-) + ADP  (intracellular)
   Genes: FJOH_RS02825 or thrA or thrA or MetaCyc_GIXN_554_MONOMER

2. L-Aspartate-4-semialdehyde:NADP+ oxidoreductase (phosphorylating), EC 1.2.1.11
   H(+) + 4-phosphonato-L-aspartic acid(2-) + NADPH ⇌ L-aspartate 4-semialdehyde + NADP(+) + phosphate  (intracellular)
   Genes: FJOH_RS06855 or MetaCyc_GIXN_1346_MONOMER

3. L-Homoserine:NAD+ oxidoreductase, EC 1.1.1.3
   H(+) + NADH(2-) + L-aspartate 4-semialdehyde ⇌ L-homoserine zwitterion + NAD(+)  (intracellular)
   Genes: FJOH_RS07750 or thrA or thrA

4. L-homoserine:NADP+ oxidoreductase, EC 1.1.1.3
   H(+) + L-aspartate 4-semialdehyde + NADPH ⇌ L-homoserine zwitterion + NADP(+)  (intracellular)
   Genes: FJOH_RS07750 or thrA or thrA or MetaCyc_GIXN_1522_MONOMER or MetaCyc_GIXN_1524_MONOMER or MetaCyc_GIXN_2632_MONOMER

5. 2,3,4,5-Tetrahydrodipicolinate:NADP+ oxidoreductase, EC 1.3.1.26
   H(+) + NADPH + (S)-2,3-dihydrodipicolinate ⇌ (S)-2,3,4,5-tetrahydrodipicolinate(2-) + NADP(+)  (intracellular)
   Genes: dapB or FJOH_RS17240

6. 2,3,4,5-Tetrahydrodipicolinate:NAD+ oxidoreductase, EC 1.3.1.26
   H(+) + NADH(2-) + (S)-2,3-dihydrodipicolinate ⇌ (S)-2,3,4,5-tetrahydrodipicolinate(2-) + NAD(+)  (intracellular)
   Genes: dapB or FJOH_RS17240

7. Succinyl-CoA:2,3,4,5-tetrahydropyridine-2,6-dicarboxylate N-succinyltransferase, EC 2.3.1.117
   H2O + (S)-2,3,4,5-tetrahydrodipicolinate(2-) + succinyl-CoA(5-) ⇌ CoA + L-2-succinylamino-6-oxoheptanedioate(3-)  (intracellular)
   Genes: FJOH_RS13095

8. N-Succinyl-L-2,6-diaminoheptanedioate:2-oxoglutarate amino-transferase, EC 2.6.1.17
   L-2-succinylamino-6-oxoheptanedioate(3-) + L-glutamate ⇌ N-(3-carboxylatopropionyl)-LL-2,6-diaminopimelate(2-) + 2-oxoglutarate  (intracellular)
   Genes: MetaCyc_GIXN_4733_MONOMER

9. N-Succinyl-LL-2,6-diaminoheptanedioate amidohydrolase, EC 3.5.1.18
   succinate(2-) + (2S,6S)-2,6-diaminopimelic acid dizwitterion ⇌ N-(3-carboxylatopropionyl)-LL-2,6-diaminopimelate(2-) + H2O  (intracellular)
   Genes: MetaCyc_GIXN_3494_MONOMER

10. R04336, EC 3.5.99.-
   H(+) + H2O + (S)-2,3,4,5-tetrahydrodipicolinate(2-) ⇌ (S)-2-amino-6-oxopimelate  (intracellular)

11. L-aspartate-4-semialdehyde hydro-lyase [adding pyruvate and cyclizing; (2S,4S)-4-hydroxy-2,3,4,5-tetrahydrodipicolinate-forming], EC 4.3.3.-, 4.3.3.7
   pyruvate + L-aspartate 4-semialdehyde ⇌ H(+) + H2O + (4S)-4-hydroxy-2,3,4,5-tetrahydro-(2S)-dipicolinate  (intracellular)
   Genes: dapA or MetaCyc_GIXN_3536_MONOMER

12. UDP-N-acetylmuramoyl-L-alanyl-D-glutamyl-meso-2,6-diaminoheptanedioate:D-alanyl-D-alanine ligase(ADP-forming), EC 6.3.2.10, 6.3.2.15
   H(+) + UDP-N-acetylmuramoyl-L-alanyl-D-glutamyl-6-carboxy-L-lysyl-D-alanyl-D-alanine + ADP + phosphate ⇌ UDP-N-acetylmuramoyl-L-alanyl-D-gamma-glutamyl-meso-2,6-diaminoheptanedioate(4-) + ATP + D-alanyl-D-alanine  (intracellular)
   Genes: FJOH_RS08080 or MetaCyc_GIXN_1344_MONOMER or MetaCyc_GIXN_1589_MONOMER

13. UDP-N-acetylmuramoyl-L-alanyl-D-glutamate:(L)-meso-2,6-diaminoheptanedioate gamma-ligase (ADP-forming), EC 6.3.2.13
   H(+) + UDP-N-acetylmuramoyl-L-alanyl-D-gamma-glutamyl-meso-2,6-diaminoheptanedioate(4-) + ADP + phosphate ⇌ ATP + meso-2,6-diaminopimelic acid dizwitterion + UDP-N-acetylmuramoyl-L-alanyl-D-glutamate(4-)  (intracellular)
   Genes: FJOH_RS09365 or MetaCyc_GIXN_1843_MONOMER

14. LL-2,6-Diaminoheptanedioate 2-epimerase, EC 5.1.1.7
   (2S,6S)-2,6-diaminopimelic acid dizwitterion ⇌ meso-2,6-diaminopimelic acid dizwitterion  (intracellular)
   Genes: dapF or MetaCyc_GIXN_18_MONOMER

15. meso-2,6-diaminoheptanedioate carboxy-lyase (L-lysine-forming), EC 4.1.1.20
   H(+) + meso-2,6-diaminopimelic acid dizwitterion ⇌ CO(2) + L-lysinium(1+)  (intracellular)
   Genes: lysA or MetaCyc_GIXN_2216_MONOMER or MetaCyc_GIXN_2875_MONOMER

16. 2-Hydroxybutane-1,2,4-tricarboxylate hydro-lyase, EC 4.2.1.114, 4.2.1.36, 4.2.1.79
   H2O + but-1-ene-1,2,4-tricarboxylate ⇌ (2R)-homocitrate  (intracellular)
   Genes: FJOH_RS10155

Genes: FJOH_RS02825, thrA, MetaCyc_GIXN_554_MONOMER, FJOH_RS06855, MetaCyc_GIXN_1346_MONOMER, FJOH_RS07750, MetaCyc_GIXN_1522_MONOMER, MetaCyc_GIXN_1524_MONOMER, MetaCyc_GIXN_2632_MONOMER, FJOH_RS08080, MetaCyc_GIXN_1344_MONOMER, MetaCyc_GIXN_1589_MONOMER, dapA, MetaCyc_GIXN_3536_MONOMER, dapB, FJOH_RS17240, FJOH_RS13095, dapF, MetaCyc_GIXN_18_MONOMER, lysA, MetaCyc_GIXN_2216_MONOMER, MetaCyc_GIXN_2875_MONOMER, FJOH_RS09365, MetaCyc_GIXN_1843_MONOMER, FJOH_RS10155, MetaCyc_GIXN_4733_MONOMER, MetaCyc_GIXN_3494_MONOMER

Subsystem: Lysine biosynthesis